1522.0 (lanl/friendlyNets): Nicotinate and nicotinamide metabolism
Organism: [Clostridium] innocuum
16 reactions and 16 genes.
The model file names no subsystems; reactions are grouped by the subsystem or pathway that their identifiers have in BiGG, VMH, KEGG or MetaCyc, so a group may be only a fragment of its pathway.

1. NAD+ phosphohydrolase (rxn00076_c0), EC 3.6.1.22, 3.6.1.9
   H2O + NAD → AMP + 2 H+ + Nicotinamide ribonucleotide  (cytosol)
   Genes: QQR25611.1 or QQR28018.1

2. Nicotinamide ribonucleotide phosphohydrolase (rxn01670_c0), EC 3.1.3.5
   H2O + Nicotinamide ribonucleotide → N-Ribosylnicotinamide + Phosphate  (cytosol)
   Genes: QQR26457.1

3. N-Ribosylnicotinamide:orthophosphate ribosyltransferase (rxn01646_c0), EC 2.4.2.1
   Phosphate + N-Ribosylnicotinamide ⇌ H+ + Nicotinamide + Ribose 1-phosphate  (cytosol)
   Genes: QQR27377.1 or QQR25330.1 or QQR25684.1 or QQR25330.1

4. Nicotinamide amidohydrolase (rxn00938_c0), EC 3.5.1.19, 3.5.1.4
   Nicotinamide + H2O → Niacin + NH3  (cytosol)
   Genes: QQR26919.1

5. nicotinic acid mononucleotide pyrophosphorylase (rxn08981_c0), EC 2.4.2.11, 6.3.4.21
   H2O + ATP + PRPP + Niacin → ADP + Phosphate + PPi + H+ + Nicotinate ribonucleotide  (cytosol)
   Genes: QQR26918.1

6. Nicotinate D-ribonucleotide phosphohydrolase (rxn02400_c0), EC 3.1.3.5
   Nicotinate ribonucleotide + H2O → Nicotinate D-ribonucleoside + Phosphate  (cytosol)
   Genes: QQR26457.1

7. Nicotinate D-ribonucleoside:orthophosphate ribosyltransferase (rxn01647_c0), EC 2.4.2.1
   Phosphate + Nicotinate D-ribonucleoside ⇌ H+ + Niacin + Ribose 1-phosphate  (cytosol)
   Genes: QQR27377.1 or QQR25330.1 or QQR25684.1

8. Nicotinate D-ribonucleotide:diphosphate phosphoribosyltransferase (rxn01265_c0), EC 2.4.2.11
   PPi + Nicotinate ribonucleotide ⇌ PRPP + Niacin  (cytosol)
   Genes: QQR26918.1

9. Nicotinate-nucleotide:pyrophosphate phosphoribosyltransferase (carboxylating) (rxn02402_c0), EC 2.4.2.19
   H+ + PRPP + Quinolinate → CO2 + PPi + Nicotinate ribonucleotide  (cytosol)
   Genes: QQR28209.1

10. Nicotinamide-D-ribonucleotide amidohydrolase (rxn01669_c0), EC 3.5.1.42
   H2O + Nicotinamide ribonucleotide ⇌ NH3 + Nicotinate ribonucleotide  (cytosol)
   Genes: QQR26591.1

11. ATP:nicotinamide-nucleotide adenylyltransferase (rxn02155_c0), EC 2.7.7.1, 2.7.7.18
   ATP + Nicotinate ribonucleotide ⇌ Deamido-NAD + PPi  (cytosol)
   Genes: QQR26603.1

12. deamido-NAD+:ammonia ligase (AMP-forming) (rxn00138_c0), EC 6.3.1.5, 6.3.5.1
   ATP + NH3 + Deamido-NAD → NAD + PPi + AMP + 2 H+  (cytosol)
   Genes: QQR27158.1 or QQR27118.1

13. ATP:nicotinamide-nucleotide adenylyltransferase (rxn00105_c0), EC 2.7.7.1, 2.7.7.18
   ATP + Nicotinamide ribonucleotide → NAD + PPi  (cytosol)
   Genes: QQR26603.1

14. ATP:NAD+ 2'-phosphotransferase (rxn00077_c0), EC 2.7.1.23
   ATP + NAD → NADP + ADP + H+  (cytosol)
   Genes: QQR24420.1

15. L-aspartate:oxygen oxidoreductase (rxn00338_c0), EC 1.4.3.16
   O2 + L-Aspartate → H2O2 + H+ + Iminoaspartate  (cytosol)
   Genes: QQR28210.1

16. glycerone phosphate:iminosuccinate alkyltransferase (cyclizing) (rxn02988_c0), EC 2.5.1.72
   Glycerone-phosphate + Iminoaspartate → Quinolinate + 2 H2O + Phosphate  (cytosol)
   Genes: QQR28211.1